One subsystem of 98671.20 (emmamglass/ProbioticsAndWomensHealth), a genome-scale metabolic model of Pseudoglutamicibacter albus: 3 reactions and 4 genes.
The model file names no subsystems; reactions are grouped by the subsystem or pathway that their identifiers have in BiGG, VMH, KEGG or MetaCyc, so a group may be only a fragment of its pathway.
Identifiers like art:Arth_0580 are KEGG genes, often of other species, which seem to stand in for this genome's matching genes.

1. Hexokinase, EC 2.7.1.1, 2.7.1.2
   ATP + D-Glucose <=> ADP + H+ + D-glucose-6-phosphate  (cytosol)
   Genes: art:Arth_0580

2. 1D-myo-inositol-3-phosphate lyase (isomerizing), EC 5.5.1.4
   6-O-phosphonato-alpha-D-glucopyranose => Inositol 3-phosphate  (cytosol)
   Genes: gcr:GcLGCM259_2961

3. Myo-Inositol-1(Or 4)-Monophosphatase, EC 3.1.3.25
   Inositol 3-phosphate + H2O => Phosphate + L-Inositol  (cytosol)
   Genes: mlu:Mlut_04390 or nae:BHE16_04700

Subsystem: Streptomycin biosynthesis